One subsystem of Nitrosomonas europaea ATCC 19718 (ModelSEED/ProjectNotebooks), a genome-scale metabolic model of Nitrosomonas europaea ATCC 19718: 9 reactions and 6 genes.
The model file names no subsystems; reactions are grouped by the subsystem or pathway that their identifiers have in BiGG, VMH, KEGG or MetaCyc, so a group may be only a fragment of its pathway.

- 3-Methyl-2-oxobutanoate + H2O + Acetyl-CoA -> 2-Isopropylmalate + CoA + H+ in the cytosol. 3-Carboxy-3-hydroxy-4-methylpentanoate 3-methyl-2-oxobutanoate-lyase (EC 2.3.3.13, 4.1.3.12), encoded by peg_1268.
- 2-Isopropylmalate <-> 2-Isopropylmaleate + H2O in the cytosol. 2-Isopropylmalate hydro-lyase (EC 4.2.1.33), encoded by peg_663 and peg_665.
- 3-Isopropylmalate <-> 2-Isopropylmaleate + H2O in the cytosol. 3-Isopropylmalate hydro-lyase (EC 4.2.1.33), encoded by peg_663 and peg_665.
- NADP + 2,3-Dihydroxy-3-methylvalerate <-> (R)-3-Hydroxy-3-methyl-2-oxopentanoate + NADPH + H+ in the cytosol. (R)-2,3-Dihydroxy-3-methylpentanoate:NADP+ oxidoreductase (EC 1.1.1.86), encoded by peg_1271.
- 2-Aceto-2-hydroxybutanoate <-> (R)-3-Hydroxy-3-methyl-2-oxopentanoate in the cytosol. (S)-2-Aceto-2-hydroxybutanoate:NADP+ oxidoreductase (isomerizing) (EC 1.1.1.86, 5.4.99.3), encoded by peg_1271.
- 2,3-Dihydroxy-3-methylvalerate -> 3MOP + H2O in the cytosol. (R)-2,3-Dihydroxy-3-methylpentanoate hydro-lyase (EC 4.2.1.9), encoded by peg_104.
- NAD + 3-Isopropylmalate <-> NADH + 2-isopropyl-3-oxosuccinate + H+ in the cytosol. 3-Isopropylmalate:NAD+ oxidoreductase (EC 1.1.1.85), encoded by peg_666.
- 2-isopropyl-3-oxosuccinate + H+ -> CO2 + 4MOP in the cytosol. 2-Oxo-4-methyl-3-carboxypentanoate decarboxylation, spontaneous (no gene).
- NADP + 2,3-Dihydroxy-isovalerate <-> 2-Oxo-3-hydroxyisovalerate + NADPH + H+ in the cytosol. (R)-2,3-Dihydroxy-3-methylbutanoate:NADP+ oxidoreductase (EC 1.1.1.86), encoded by peg_1271.

Subsystem: Valine, leucine and isoleucine biosynthesis